model_modified (SysBioChalmers/EnzymeConstrained_humanModels): Riboflavin metabolism
Organism: Homo sapiens
5 reactions and 8 genes.

1. HMR_6509, EC 3.6.1.9, 3.6.1.18
   FAD + H2O => AMP + FMN + 2 H+  (cytosol)
   Genes: ENPP1
   Evidence: PMID 11579996, 11946484, 1315502, 5636362, 8881717, 9211338

2. HMR_6507, EC 3.1.3.2
   FMN + H2O => Pi + riboflavin  (cytosol)
   Genes: ACP1 or PXYLP1 or ACP6 or ACP7
   Evidence: PMID 12623014, 14630025

3. HMR_6506, EC 2.7.1.26
   ATP + riboflavin => ADP + FMN + H+  (cytosol)
   Genes: RFK
   Evidence: PMID 12623014, 14630025

4. HMR_6508, EC 2.7.7.2
   ATP + FMN + H+ => FAD + PPi  (cytosol)
   Genes: FLAD1
   Evidence: PMID 16643857, 2157358, 6298797

5. HMR_6511, EC 1.5.1.30
   FAD + H+ + NADPH => FADH2 + NADP+  (cytosol)
   Genes: BLVRB
   Evidence: PMID 10620517

Genes: RFK, ACP1, PXYLP1, ACP6, ACP7, FLAD1, ENPP1, BLVRB